SRR9274575.asm1 (Gibbons-Lab/2021_microbiome_course_data): Citric Acid Cycle
Organism: an organism or community that the file does not name
13 reactions and 16 genes.
The model file names no subsystems; reactions are grouped by the subsystem or pathway that their identifiers have in BiGG, VMH, KEGG or MetaCyc, so a group may be only a fragment of its pathway.

reaction | equation | compartment | EC | gene rule | PMID
FRD | FADH2 + Fumarate -> FAD + Succinate | cytosol | 1.3.5.1 | k141_41_27 or (k141_41_26 and k141_41_27) | -
Succinyl-CoA synthetase (ADP-forming) | ATP + CoA + Succinate <-> ADP + Phosphate + Succinyl-CoA | cytosol | 6.2.1.5 | k141_20_32 and k141_20_33 | -
Fumarate reductase | Fumarate + Menaquinol 8 -> Menaquinone 8 + Succinate | cytosol | - | k141_41_27 or k141_5_78 or (k141_41_26 and k141_41_27) | -
Fumarate reductase | 2-Demethylmenaquinol 8 + Fumarate -> 2-Demethylmenaquinone 8 + Succinate | cytosol | 1.3.99.1 | k141_41_27 or k141_5_78 or (k141_41_26 and k141_41_27) | -
Fumarase | Fumarate + H2O <-> L-Malate | cytosol | 4.2.1.2 | k141_28_103 | -
Malate dehydrogenase | L-Malate + NAD+ <-> H+ + NADH + Oxaloacetate | cytosol | 1.1.1.299, 1.1.1.37 | k141_2_17 or k141_39_12 | -
Citrate synthase | Acetyl-CoA + H2O + Oxaloacetate -> Citrate + CoA + H+ | cytosol | 2.3.3.1, 2.3.3.16, 2.3.3.3 | k141_19_29 | -
Aconitate hydratase | Citrate <-> Isocitrate | cytosol | 4.2.1.3 | k141_12_29 or k141_5_98 or (k141_12_29 and k141_12_30) | -
Aconitase (half-reaction B, Isocitrate hydro-lyase) | Cis-Aconitate + H2O <-> Isocitrate | cytosol | 4.2.1.3 | k141_12_29 or k141_5_98 | -
Isocitrate dehydrogenase (NADP) | Isocitrate + NADP+ <-> 2-Oxoglutarate + CO2 + NADPH | cytosol | 1.1.1.42 | k141_29_11 or k141_39_48 | -
2-Oxogluterate dehydrogenase | 2-Oxoglutarate + CoA + NAD+ -> CO2 + NADH + Succinyl-CoA | cytosol | 1.2.1.52, 1.2.4.2, 1.8.1.4, 2.3.1.61 | k141_26_99 or k141_6_25 | -
Aconitase (half-reaction A, Citrate hydro-lyase) | Citrate <-> Cis-Aconitate + H2O | cytosol | 4.2.1.3 | k141_12_29 or k141_5_98 | -
Succinate dehydrogenase | FADH2 + Fumarate -> FAD + Succinate | cytosol | 1.3.5.1 | k141_41_27 or (k141_41_26 and k141_41_27) | -

Genes: k141_12_29, k141_5_98, k141_12_30, k141_26_99, k141_6_25, k141_19_29, k141_41_27, k141_41_26, k141_5_78, k141_28_103, k141_29_11, k141_39_48, k141_2_17, k141_39_12, k141_20_32, k141_20_33